bin29.mdl (vicru93/Community-scale-metabolic-modelling-in-AD): Glycolysis / Gluconeogenesis
Organism: an organism or community that the file does not name
17 reactions and 46 genes.
The model file names no subsystems; reactions are grouped by the subsystem or pathway that their identifiers have in BiGG, VMH, KEGG or MetaCyc, so a group may be only a fragment of its pathway.

- NAD + L-Lactate ⇌ NADH + Pyruvate + H+ in the cytosol. (S)-Lactate:NAD+ oxidoreductase (EC 1.1.1.27), encoded by bin29_SPAdes_re-assembly_contigs.fa_assembly.RAST.CDS.1205_mRNA and bin29_SPAdes_re-assembly_contigs.fa_assembly.RAST.CDS.1205.
- Pyruvate + TPP + H+ → CO2 + 2-Hydroxyethyl-ThPP in the cytosol. pyruvate:thiamin diphosphate acetaldehydetransferase (decarboxylating) (EC 4.1.1.1, 1.2.4.1, 2.2.1.6), encoded by bin29_SPAdes_re-assembly_contigs.fa_assembly.RAST.CDS.1543 and bin29_SPAdes_re-assembly_contigs.fa_assembly.RAST.CDS.628_mRNA and bin29_SPAdes_re-assembly_contigs.fa_assembly.RAST.CDS.1543_mRNA and bin29_SPAdes_re-assembly_contigs.fa_assembly.RAST.CDS.628.
- CoA + Pyruvate + 2 Oxidizedferredoxin → CO2 + Acetyl-CoA + H+ + 2 Reducedferredoxin in the cytosol. pyruvate:ferredoxin 2-oxidoreductase (CoA-acetylating) (EC 1.2.7.1, 1.2.7.-), encoded by (bin29_SPAdes_re-assembly_contigs.fa_assembly.RAST.CDS.1498 and bin29_SPAdes_re-assembly_contigs.fa_assembly.RAST.CDS.1807) or (bin29_SPAdes_re-assembly_contigs.fa_assembly.RAST.CDS.491 and bin29_SPAdes_re-assembly_contigs.fa_assembly.RAST.CDS.1498).
- ADPglucose + glycogen(n-1) ⇌ ADP + Glycogen in the cytosol. glycogen synthase (ADPGlc) (EC 2.4.1.21), encoded by bin29_SPAdes_re-assembly_contigs.fa_assembly.RAST.CDS.790_mRNA and bin29_SPAdes_re-assembly_contigs.fa_assembly.RAST.CDS.2176_mRNA and bin29_SPAdes_re-assembly_contigs.fa_assembly.RAST.CDS.2176 and bin29_SPAdes_re-assembly_contigs.fa_assembly.RAST.CDS.790.
- NAD + Ethanol ⇌ NADH + H+ + Acetaldehyde in the cytosol. Ethanol:NAD+ oxidoreductase (EC 1.1.1.71, 1.1.1.1), encoded by bin29_SPAdes_re-assembly_contigs.fa_assembly.RAST.CDS.1664 and bin29_SPAdes_re-assembly_contigs.fa_assembly.RAST.CDS.1242 and bin29_SPAdes_re-assembly_contigs.fa_assembly.RAST.CDS.1242_mRNA and bin29_SPAdes_re-assembly_contigs.fa_assembly.RAST.CDS.958 and bin29_SPAdes_re-assembly_contigs.fa_assembly.RAST.CDS.1664_mRNA and bin29_SPAdes_re-assembly_contigs.fa_assembly.RAST.CDS.958_mRNA.
- H2O + NADP + Acetaldehyde → NADPH + Acetate + 2 H+ in the cytosol. Acetaldehyde:NADP+ oxidoreductase (EC 1.2.1.3, 1.2.1.5, 1.2.1.4), encoded by bin29_SPAdes_re-assembly_contigs.fa_assembly.RAST.CDS.795 and bin29_SPAdes_re-assembly_contigs.fa_assembly.RAST.CDS.795_mRNA.
- ATP + CoA + Acetate → PPi + AMP + Acetyl-CoA + H+ in the cytosol. Acetate:CoA ligase (AMP-forming) (EC 6.2.1.1), encoded by bin29_SPAdes_re-assembly_contigs.fa_assembly.RAST.CDS.2104 and bin29_SPAdes_re-assembly_contigs.fa_assembly.RAST.CDS.2017 and bin29_SPAdes_re-assembly_contigs.fa_assembly.RAST.CDS.2104_mRNA and bin29_SPAdes_re-assembly_contigs.fa_assembly.RAST.CDS.2017_mRNA.
- 2-Phospho-D-glycerate ⇌ H2O + Phosphoenolpyruvate in the cytosol. 2-phospho-D-glycerate hydro-lyase (phosphoenolpyruvate-forming) (EC 4.2.1.11), encoded by bin29_SPAdes_re-assembly_contigs.fa_assembly.RAST.CDS.1649_mRNA and bin29_SPAdes_re-assembly_contigs.fa_assembly.RAST.CDS.1649.
- ADP + Phosphoenolpyruvate + H+ → ATP + Pyruvate in the cytosol. ATP:pyruvate 2-O-phosphotransferase (EC 2.7.1.40), encoded by bin29_SPAdes_re-assembly_contigs.fa_assembly.RAST.CDS.383 and bin29_SPAdes_re-assembly_contigs.fa_assembly.RAST.CDS.383_mRNA.
- D-glucose-6-phosphate ⇌ D-fructose-6-phosphate in the cytosol. D-glucose-6-phosphate aldose-ketose-isomerase (EC 5.3.1.9), encoded by bin29_SPAdes_re-assembly_contigs.fa_assembly.RAST.CDS.936_mRNA and bin29_SPAdes_re-assembly_contigs.fa_assembly.RAST.CDS.936.
- NAD + Dihydrolipoamide ⇌ NADH + H+ + Lipoamide in the cytosol. Dihydrolipoamide:NAD+ oxidoreductase (EC 1.8.1.4), encoded by bin29_SPAdes_re-assembly_contigs.fa_assembly.RAST.CDS.1647 and bin29_SPAdes_re-assembly_contigs.fa_assembly.RAST.CDS.1647_mRNA.
- D-Glucose ⇌ beta-D-Glucose in the cytosol. D-glucose 1-epimerase (EC 5.1.3.3), encoded by bin29_SPAdes_re-assembly_contigs.fa_assembly.RAST.CDS.1710 and bin29_SPAdes_re-assembly_contigs.fa_assembly.RAST.CDS.1710_mRNA.
- ATP + ALPHA-D-GLUCOSE ⇌ ADP + H+ + 6-O-phosphonato-alpha-D-glucopyranose in the cytosol. ATP:alpha-D-glucose 6-phosphotransferase (EC 2.7.1.2, 2.7.1.1), encoded by bin29_SPAdes_re-assembly_contigs.fa_assembly.RAST.CDS.393 and bin29_SPAdes_re-assembly_contigs.fa_assembly.RAST.CDS.1920 and bin29_SPAdes_re-assembly_contigs.fa_assembly.RAST.CDS.1920_mRNA and bin29_SPAdes_re-assembly_contigs.fa_assembly.RAST.CDS.393_mRNA.
- NAD + Phosphate + Glyceraldehyde3-phosphate ⇌ NADH + H+ + 1,3-Bisphospho-D-glycerate in the cytosol. D-Glyceraldehyde-3-phosphate:NAD+ oxidoreductase(phosphorylating) (EC 1.2.1.59, 1.2.1.12), encoded by (bin29_SPAdes_re-assembly_contigs.fa_assembly.RAST.CDS.719_mRNA and bin29_SPAdes_re-assembly_contigs.fa_assembly.RAST.CDS.719) or (bin29_SPAdes_re-assembly_contigs.fa_assembly.RAST.CDS.1350 and bin29_SPAdes_re-assembly_contigs.fa_assembly.RAST.CDS.1350_mRNA).
- ATP + 3-Phosphoglycerate ⇌ ADP + 1,3-Bisphospho-D-glycerate in the cytosol. ATP:3-phospho-D-glycerate 1-phosphotransferase (EC 2.7.2.3), encoded by bin29_SPAdes_re-assembly_contigs.fa_assembly.RAST.CDS.718_mRNA and bin29_SPAdes_re-assembly_contigs.fa_assembly.RAST.CDS.718.
- H2O + 1,3-Bisphospho-D-glycerate → Phosphate + H+ + 3-Phosphoglycerate in the cytosol. 3-Phospho-D-glyceroyl phosphate phosphohydrolase (EC 3.6.1.7), encoded by bin29_SPAdes_re-assembly_contigs.fa_assembly.RAST.CDS.1127.
- NADPH + H+ + 1,3-Bisphospho-D-glycerate → NADP + Phosphate + Glyceraldehyde3-phosphate in the cytosol. D-Glyceraldehyde-3-phosphate:NADP+ oxidoreductase(phosphorylating) (EC 1.2.1.13, 1.2.1.59), encoded by bin29_SPAdes_re-assembly_contigs.fa_assembly.RAST.CDS.719_mRNA and bin29_SPAdes_re-assembly_contigs.fa_assembly.RAST.CDS.719.

Genes: bin29_SPAdes_re-assembly_contigs.fa_assembly.RAST.CDS.383, bin29_SPAdes_re-assembly_contigs.fa_assembly.RAST.CDS.383_mRNA, bin29_SPAdes_re-assembly_contigs.fa_assembly.RAST.CDS.719_mRNA, bin29_SPAdes_re-assembly_contigs.fa_assembly.RAST.CDS.719, bin29_SPAdes_re-assembly_contigs.fa_assembly.RAST.CDS.1350, bin29_SPAdes_re-assembly_contigs.fa_assembly.RAST.CDS.1350_mRNA, bin29_SPAdes_re-assembly_contigs.fa_assembly.RAST.CDS.1205_mRNA, bin29_SPAdes_re-assembly_contigs.fa_assembly.RAST.CDS.1205, bin29_SPAdes_re-assembly_contigs.fa_assembly.RAST.CDS.790_mRNA, bin29_SPAdes_re-assembly_contigs.fa_assembly.RAST.CDS.2176_mRNA, bin29_SPAdes_re-assembly_contigs.fa_assembly.RAST.CDS.2176, bin29_SPAdes_re-assembly_contigs.fa_assembly.RAST.CDS.790, bin29_SPAdes_re-assembly_contigs.fa_assembly.RAST.CDS.718_mRNA, bin29_SPAdes_re-assembly_contigs.fa_assembly.RAST.CDS.718, bin29_SPAdes_re-assembly_contigs.fa_assembly.RAST.CDS.1127, bin29_SPAdes_re-assembly_contigs.fa_assembly.RAST.CDS.1664, bin29_SPAdes_re-assembly_contigs.fa_assembly.RAST.CDS.1242, bin29_SPAdes_re-assembly_contigs.fa_assembly.RAST.CDS.1242_mRNA, bin29_SPAdes_re-assembly_contigs.fa_assembly.RAST.CDS.958, bin29_SPAdes_re-assembly_contigs.fa_assembly.RAST.CDS.1664_mRNA, bin29_SPAdes_re-assembly_contigs.fa_assembly.RAST.CDS.958_mRNA, bin29_SPAdes_re-assembly_contigs.fa_assembly.RAST.CDS.1543, bin29_SPAdes_re-assembly_contigs.fa_assembly.RAST.CDS.628_mRNA, bin29_SPAdes_re-assembly_contigs.fa_assembly.RAST.CDS.1543_mRNA, bin29_SPAdes_re-assembly_contigs.fa_assembly.RAST.CDS.628, bin29_SPAdes_re-assembly_contigs.fa_assembly.RAST.CDS.1649_mRNA, bin29_SPAdes_re-assembly_contigs.fa_assembly.RAST.CDS.1649, bin29_SPAdes_re-assembly_contigs.fa_assembly.RAST.CDS.2104, bin29_SPAdes_re-assembly_contigs.fa_assembly.RAST.CDS.2017, bin29_SPAdes_re-assembly_contigs.fa_assembly.RAST.CDS.2104_mRNA, bin29_SPAdes_re-assembly_contigs.fa_assembly.RAST.CDS.2017_mRNA, bin29_SPAdes_re-assembly_contigs.fa_assembly.RAST.CDS.936_mRNA, bin29_SPAdes_re-assembly_contigs.fa_assembly.RAST.CDS.936, bin29_SPAdes_re-assembly_contigs.fa_assembly.RAST.CDS.795, bin29_SPAdes_re-assembly_contigs.fa_assembly.RAST.CDS.795_mRNA, bin29_SPAdes_re-assembly_contigs.fa_assembly.RAST.CDS.1647, bin29_SPAdes_re-assembly_contigs.fa_assembly.RAST.CDS.1647_mRNA, bin29_SPAdes_re-assembly_contigs.fa_assembly.RAST.CDS.1710, bin29_SPAdes_re-assembly_contigs.fa_assembly.RAST.CDS.1710_mRNA, bin29_SPAdes_re-assembly_contigs.fa_assembly.RAST.CDS.1498, bin29_SPAdes_re-assembly_contigs.fa_assembly.RAST.CDS.1807, bin29_SPAdes_re-assembly_contigs.fa_assembly.RAST.CDS.491, bin29_SPAdes_re-assembly_contigs.fa_assembly.RAST.CDS.393, bin29_SPAdes_re-assembly_contigs.fa_assembly.RAST.CDS.1920, bin29_SPAdes_re-assembly_contigs.fa_assembly.RAST.CDS.1920_mRNA, bin29_SPAdes_re-assembly_contigs.fa_assembly.RAST.CDS.393_mRNA